filtered-Reactions.tbl (DriesClose/Validation-PaRMMoSaHN): menaquinol-6 biosynthesis
Organism: an organism or community that the file does not name
3 reactions and 1 gene.

1. rxn04674 (rxn04674_c0), EC 2.1.1.163
   S-Adenosyl-L-methionine + Demethylphylloquinone -> H+ + S-Adenosyl-homocysteine + Vitamin K1  (cytosol)
   Genes: HFBJIN_15395

2. S-adenosylmethione:2-demthylmenaquinole methyltransferase (menaquinone 8) (rxn08130_c0), EC 2.1.1.163
   S-Adenosyl-L-methionine + 2-Demethylmenaquinol 8 -> H+ + S-Adenosyl-homocysteine + Menaquinol 8  (cytosol)
   Genes: HFBJIN_15395

3. RXN-9220 (rxn25456_c0), EC 2.1.1.163
   S-Adenosyl-L-methionine + 2-[(2E,6E,10E,14E,18E)-3,7,11,15,19,23-hexamethyltetracosa-2,6,10,14,18,22-hexaen-1-yl]naphthalene-1,4-diol -> H+ + S-Adenosyl-homocysteine + Menaquinol6  (cytosol)
   Genes: HFBJIN_15395